iCHO2101 (LewisLabUCSD/iCHO3K): VITAMIN E METABOLISM
Organism: an organism or community that the file does not name
23 reactions and 4 genes.

1. RE2382 (RE2382R)
   H+ + NADPH(-4) + O2 + gamma-tocopherol => H2O + NADP(-3) + 13-hydroxy-gama-tocopherol  (endoplasmic reticulum)
   Genes: ((100761725) or (100772743) or (100774306) or (100774306)) and (100689241)

2. RE2398 (RE2398R)
   H+ + 2 NADPH(-4) + 2 O2 + 13-hydroxy-gama-tocopherol => 3 H2O + 2 NADP(-3) + 13-carboxy-gama-tocopherol  (endoplasmic reticulum)
   Genes: ((100761725) or (100772743) or (100774306) or (100774306)) and (100689241)

3. RE2387 (RE2387R), EC 1.14.13.30
   H+ + NADPH(-4) + O2 + (+)-alpha-tocopherol => H2O + NADP(-3) + 13-hydroxy-alpha-tocopherol  (endoplasmic reticulum)
   Genes: ((100761725) or (100772743) or (100774306) or (100774306)) and (100689241)

4. RE2383 (RE2383R)
   H+ + 2 NADPH(-4) + 2 O2 + 13-hydroxy-alpha-tocopherol => 3 H2O + 2 NADP(-3) + 13-carboxy-alpha-tocopherol  (endoplasmic reticulum)
   Genes: ((100761725) or (100772743) or (100774306) or (100774306)) and (100689241)

5. RE3440 (RE3440R)
   H+ + 2 NADPH(-4) + 2 O2 + 13-hydroxy-gama-tocotrienol => 3 H2O + 2 NADP(-3) + 13-carboxy-gama-tocotrienol  (endoplasmic reticulum)
   Genes: ((100761725) or (100772743) or (100774306) or (100774306)) and (100689241)

6. RE3464 (RE3464R)
   H+ + NADPH(-4) + O2 + alpha-tocotrienol => H2O + NADP(-3) + 13-hydroxy-alpha-tocotrienol  (endoplasmic reticulum)
   Genes: ((100761725) or (100772743) or (100774306) or (100774306)) and (100689241)

7. RE3370 (RE3370R)
   H+ + 2 NADPH(-4) + 2 O2 + 13-hydroxy-alpha-tocotrienol => 3 H2O + 2 NADP(-3) + 13-carboxy-alpha-tocotrienol  (endoplasmic reticulum)
   Genes: ((100761725) or (100772743) or (100774306) or (100774306)) and (100689241)

8. RE2382 (RE2382C)
   O2 + H+ + NADPH(-4) + gamma-tocopherol => NADP(-3) + H2O + 13-hydroxy-gama-tocopherol  (cytosol)

9. RE2398 (RE2398C)
   2 O2 + H+ + 2 NADPH(-4) + 13-hydroxy-gama-tocopherol => 2 NADP(-3) + 3 H2O + 13-carboxy-gama-tocopherol  (cytosol)

10. RE2948 (RE2948C)
   H+ + gamma-tocopherol + peroxynitrite <=> H2O + 5-nitro-gama-tocopherol  (cytosol)

11. RE2705 (RE2705C)
   Nitrite + gama-tocopheroxyl radical <=> 5-nitro-gama-tocopherol  (cytosol)

12. RE2327 (RE2327C)
   ubiquinone-10 + alpha-tocopheryl hydroquinone <=> Ubiquinol-10 + alpha-tocopheryl quinone  (cytosol)

13. RE2373 (RE2373C)
   8alpha-hydroxytocopherone <=> alpha-tocopheryl quinone  (cytosol)

14. RE2375 (RE2375C)
   H2O + 7,8-epoxy-8alpha-hydroperoxytocopherone <=> Hydrogen peroxide + 5,6-epoxy-alpha-tocopheryl quinone  (cytosol)

15. RE2377 (RE2377C)
   H2O + 4alpha,5-epoxy-8alpha-hydroperoxytocopherone <=> Hydrogen peroxide + 2,3-epoxy-alpha-tocopheryl quinone  (cytosol)

16. RE2387 (RE2387C), EC 1.14.13.30
   O2 + H+ + NADPH(-4) + (+)-alpha-tocopherol => NADP(-3) + H2O + 13-hydroxy-alpha-tocopherol  (cytosol)

17. RE2383 (RE2383C)
   2 O2 + H+ + 2 NADPH(-4) + 13-hydroxy-alpha-tocopherol => 2 NADP(-3) + 3 H2O + 13-carboxy-alpha-tocopherol  (cytosol)

18. RE2533 (RE2533C)
   CO2 + peroxynitrite <=> nitrosoperoxycarbonate  (cytosol)

19. RE3440 (RE3440C)
   2 O2 + H+ + 2 NADPH(-4) + 13-hydroxy-gama-tocotrienol => 2 NADP(-3) + 3 H2O + 13-carboxy-gama-tocotrienol  (cytosol)

20. RE3464 (RE3464C)
   O2 + H+ + NADPH(-4) + alpha-tocotrienol => NADP(-3) + H2O + 13-hydroxy-alpha-tocotrienol  (cytosol)

21. RE3370 (RE3370C)
   2 O2 + H+ + 2 NADPH(-4) + 13-hydroxy-alpha-tocotrienol => 2 NADP(-3) + 3 H2O + 13-carboxy-alpha-tocotrienol  (cytosol)

22. RE3636 (RE3636C)
   H2O + gama-tocopheroxyl radical <=> H+ + 8alpha-hydroxy-gama-tocopherone  (cytosol)

23. RE3295 (RE3295C)
   8alpha-hydroxy-gama-tocopherone <=> gama-tocopheryl quinone  (cytosol)